A KEGG organism pathway
Organism: Pseudoalteromonas sp. CF6-2 (Prokaryotes > Bacteria > other Gammaproteobacteria > Pseudoalteromonas)
Genes are placed on KEGG's reference pathway by orthology. The organism may not use every step.
Only part of this genome's gene assignments is listed here.

[Interactions and regulation (reference wiring, genes placed by orthology)]
tusA activates tusD.
tusD activates tusC and tusE.
tusE activates mnmA by binding.

[Genes]
mnmA (L3Q70_07715): tRNA-uridine 2-sulfurtransferase [K00566; EC 2.8.1.13]
thiI (L3Q70_13330): tRNA uracil 4-sulfurtransferase [K03151; EC 2.8.1.4]
thiS (L3Q70_14555): sulfur carrier protein [K03154]
tusA (L3Q70_00040): tRNA 2-thiouridine synthesizing protein A [K04085; EC 2.8.1.-]
tusD (L3Q70_07745): tRNA 2-thiouridine synthesizing protein D [K07235; EC 2.8.1.-]
tusC (L3Q70_07740): tRNA 2-thiouridine synthesizing protein C [K07236]
tusE (L3Q70_07730): tRNA 2-thiouridine synthesizing protein E [K11179; EC 2.8.1.-]

Name of this pathway: Sulfur relay system - Pseudoalteromonas sp. CF6-2
KEGG pathway pscf04122
Class: Genetic Information Processing > Folding, sorting and degradation

Ubiquitin and ubiquitin-like proteins (Ubls) are signalling messengers that control many cellular functions, such as cell proliferation, apoptosis, and DNA repair. It is suggested that Ub-protein modification evolved from prokaryotic sulfurtransfer systems. Molybdenum cofactor (Moco) and thiamin are sulfur-containing cofactors whose biosynthesis includes a key sulfur transfer step that uses unique sulfur carrier proteins, MoaD and ThiS. Ubiquitin, MoaD, and ThiS are all structurally related proteins whose C-termini are activated through adenylation by homologous E1-like enzymes. s2T biosynthesis may share similar chemistry with Moco and thiamin synthesis. In Saccharomyces cerevisiae, Urm1 and Uba4 function as part of a ubl protein conjugation system, though they have sequence homology to bacterial sulfur-transfer enzymes and the ability to function in sulfur transfer.
